One subsystem of HB (cumbof/muODE), a genome-scale metabolic model of an organism or community that the file does not name: 15 reactions and 3 genes.

- L-Tyrosine + 4-methylthio 2-oxobutyrate ⇌ L-Methionine + p-hydroxyphenylpyruvate in the cytosol. methionine aminotransferase (EC 2.6.1.1, 2.6.1.57, 2.6.1.5, 2.6.1.27), encoded by DS996843_1_130 or DS996848_1_51.
- L-Glutamate + 4-methylthio 2-oxobutyrate ⇌ 2-Oxoglutarate + L-Methionine in the cytosol. 2-keto-4-methylthiobutyrate transamination (EC 2.6.1.1, 2.6.1.57, 2.6.1.27), encoded by DS996843_1_130 or DS996848_1_51.
- 2-Oxoglutarate + L-Aspartate ⇌ L-Glutamate + Oxaloacetate in the cytosol. L-Aspartate:2-oxoglutarate aminotransferase (EC 2.6.1.1, 2.6.1.57, 2.6.1.27), encoded by DS996843_1_130 or DS996848_1_51.
- 2-Oxoglutarate + L-Tryptophan ⇌ L-Glutamate + Indolepyruvate in the cytosol. L-Tryptophan:2-oxoglutarate aminotransferase (EC 2.6.1.1, 2.6.1.57, 2.6.1.27), encoded by DS996843_1_130 or DS996848_1_51.
- 2-Oxoglutarate + L-Phenylalanine ⇌ L-Glutamate + Phenylpyruvate in the cytosol. L-Phenylalanine:2-oxoglutarate aminotransferase (EC 2.6.1.1, 2.6.1.57, 2.6.1.27), encoded by DS996843_1_130 or DS996848_1_51.
- 2-Oxoglutarate + L-Tyrosine ⇌ L-Glutamate + p-hydroxyphenylpyruvate in the cytosol. L-Tyrosine:2-oxoglutarate aminotransferase (EC 2.6.1.1, 2.6.1.57, 2.6.1.27), encoded by DS996843_1_130 or DS996848_1_51.
- 2-Oxoglutarate + L-Cysteine ⇌ L-Glutamate + Mercaptopyruvate in the cytosol. L-Cysteine:2-oxoglutarate aminotransferase (EC 2.6.1.1, 2.6.1.57, 2.6.1.27), encoded by DS996843_1_130 or DS996848_1_51.
- 2-Oxoglutarate + L-Cysteate ⇌ L-Glutamate + 3-Sulfopyruvate in the cytosol. L-Cysteate:2-oxoglutarate aminotransferase (EC 2.6.1.1, 2.6.1.57, 2.6.1.27), encoded by DS996843_1_130 or DS996848_1_51.
- 2-Oxoglutarate + 3-Sulfinoalanine ⇌ L-Glutamate + 3-Sulfinopyruvate in the cytosol. 3-Sulfino-L-alanine:2-oxoglutarate aminotransferase (EC 2.6.1.1, 2.6.1.57, 2.6.1.27), encoded by DS996843_1_130 or DS996848_1_51.
- 2-Oxoglutarate + 5-Hydroxy-L-tryptophan ⇌ L-Glutamate + 5-Hydroxyindolepyruvate in the cytosol. 5-Hydroxy-L-tryptophan:2-oxoglutarate aminotransferase (EC 2.6.1.1, 2.6.1.57, 2.6.1.27), encoded by DS996843_1_130 or DS996848_1_51.
- 2-Oxoglutarate + (2S,4R)-2-amino-4-hydroxypentanedioate ⇌ L-Glutamate + (2R)-2-hydroxy-4-oxopentanedioate in the cytosol. L-erythro-4-Hydroxyglutamate:2-oxoglutarate aminotransferase (EC 2.6.1.1, 2.6.1.57, 2.6.1.27), encoded by DS996843_1_130 or DS996848_1_51.
- Oxaloacetate + Pretyrosine ⇌ L-Aspartate + Prephenate in the cytosol. L-arogenate:2-oxoglutarate aminotransferase (EC 2.6.1.1, 2.6.1.57, 2.6.1.27), encoded by DS996843_1_130 or DS996848_1_51.
- ETF-Reduced + (E)-Cinnamate → H+ + ETF-Oxidized + Phenylpropanoate in the cytosol. 3-(aryl)acrylate reductase (EC 1.3.8.15), encoded by DS996842_1_128.
- ETF-Reduced + (2E)-3-(1H-indol-3-yl)prop-2-enoate → H+ + ETF-Oxidized + 3-(1H-indol-3-yl)propanoate in the cytosol. 3-(aryl)acrylate reductase (EC 1.3.8.15), encoded by DS996842_1_128.
- ETF-Reduced + 4-Coumarate → H+ + ETF-Oxidized + Phloretate in the cytosol. 3-(aryl)acrylate reductase (EC 1.3.8.15), encoded by DS996842_1_128.

Subsystem: L-tyrosine degradation V (Stickland reaction)